iCN718 strain model 470.771: Fatty acid metabolism
Organism: Acinetobacter baumannii strain 470.771
9 reactions and 14 genes.

1. TAM2
   Dodecanoyl-ACP + FADH2 + O2 ⇌ Acyl carrier protein + Beta hydroxy dodecanoic acid + FAD  (cytosol)
   Genes: ABAYE2014

2. TAM1
   Dodecanoyl-ACP + O2 + Rubredoxin reduced ⇌ Acyl carrier protein + Beta hydroxy dodecanoic acid + Rubredoxin oxidized  (cytosol)
   Genes: ABAYE2014

3. TAM3
   O2 + Rubredoxin reduced + Tetradecanoyl-ACP ⇌ Acyl carrier protein + Beta hydroxy tetradecanoic acid + Rubredoxin oxidized  (cytosol)
   Genes: ABAYE2014

4. TAM4
   FADH2 + O2 + Tetradecanoyl-ACP ⇌ Acyl carrier protein + Beta hydroxy tetradecanoic acid + FAD  (cytosol)
   Genes: ABAYE2014

5. Rubredoxin oxidoreductase (RDXR)
   NADH + 2 Rubredoxin oxidized ⇌ H+ + NAD+ + 2 Rubredoxin reduced  (cytosol)
   Genes: ABAYE2799 or ABAYE2843

6. TAM5
   Alkane + O2 + Rubredoxin reduced ⇌ Primary alcohol + Rubredoxin oxidized  (cytosol)
   Genes: ABAYE2014

7. ALCDHYD
   NAD+ + Primary alcohol ⇌ Aldehyde + NADH  (cytosol)
   Genes: ABAYE0763 or ABAYE1463 or ABAYE1522 or ABAYE1861 or p2ABAYE0004 or p3ABAYE0020 or p3ABAYE0024

8. ALDDHYD
   Aldehyde + NAD+ ⇌ 0.041 Beta hydroxy dodecanoic acid + 0.015 Decanoic acid + 0.048 Dodecanoic acid + 0.017 Heptadecanoic acid + 0.016 Heptadecenoic acid + 0.281 Hexadecanoic acid + 0.192 Hexadecenoic acid + NADH + 0.008 Octadecanoic acid + 0.375 Octadecenoic acid + 0.003 Pentadecanoic acid + 0.003 Tetradecanoic acid  (cytosol)
   Genes: ABAYE1028 or ABAYE1460 or ABAYE2333 or ABAYE2837

9. FDR
   NADPH + Rubredoxin oxidized ⇌ H+ + NADP+ + Rubredoxin reduced  (cytosol)
   Genes: ABAYE2843